Organism: Saccharomyces cerevisiae
Category: Metabolite Pathway / Metabolic

Description:
The biosynthesis of cardiolipin (CL) begins in the endoplasmic reticulum. Glycerone phosphate interacts with an NADPH resulting in the release of NADP and glycerol 3-phosphate. Glycerol 3-phosphate reacts with glycerol-3-phosphate O-acyltransferase resulting in the release of 1-acyl-sn-glycerol 3-phosphate (lysophosphatidic acid or LysoPA). The resulting compound reacts with an acyl-CoA via lysophosphatidate acyltransferase, resulting in the release of a phosphatidic acid (PA or 1,2-diacyl-sn-glycerol 3-phosphate). Phosphatidic acid is transported to the mitochondrial outer membrane. Once in, it gets transported into the mitochondrial inner membrane. The phosphatidic acid reacts with cytidine triphosphate through a phosphatidate cytidyltransferase resulting in the release of a CDP-diacylglycerol (CDP-DG). The resulting compound reacts with a glycerol 3-phosphate through a CDP-diacylglycerol-glycerol-3-phosphate 3-phosphatidyltransferase resulting in the release of cytidine monophosphate and phosphatidylglycerophosphate (PGP). PGP reacts with phosphatidylglycerophosphatase GEP4 resulting in the release of phosphatidylglycerol (PG). PG reacts with a CDP-DG through a cardiolipin synthase resulting in the release of CL and cytidine monophosphate. Cardiolipin remodelling begins with the removal of an acyl chain to form 1-monolysocardiolipin (1-MLCL) via the lipase Cld1p. This is followed by the enzyme Taz1p transferring an acyl chain from a phospholipid (e.g. phosphatidylcholine) to reform cardiolipin.

Proteins:
Glycerol-3-phosphate O-acyltransferase 2 (GPT2, P36148); Glycerol-3-phosphate O-acyltransferase 1 (SCT1, P32784); acyl-CoA:lyso-phospholipid acyltransferase (ALE1, Q08548); Probable 1-acyl-sn-glycerol-3-phosphate acyltransferase (SLC1, P33333); Lipase 4 (TGL4, P36165); Lysophosphatidic acid:oleoyl-CoA acyltransferase 1 (LOA1, Q06508); Lipase 5 (TGL5, Q12043); CDP-diacylglycerol--glycerol-3-phosphate 3-phosphatidyltransferase (PGS1, P25578); Phosphatidate cytidylyltransferase, mitochondrial (TAM41, P53230); Phosphatidylglycerophosphatase GEP4, mitochondrial (GEP4, P38812); Protein UPS1, mitochondrial (UPS1, Q05776); Mitochondrial distribution and morphology protein 34 (MDM34, P53083); Phosphatidate cytidylyltransferase (CDS1, P38221); Mitochondrial distribution and morphology protein 35 (MDM35, O60200); Maintenance of mitochondrial morphology protein 1 (MMM1, P41800); Mitochondrial distribution and morphology protein 10 (MDM10, P18409); Mitochondrial distribution and morphology protein 12 (MDM12, Q92328); Cardiolipin synthase (CMP-forming) (CRD1, Q07560); lipase Cldp1 (CENPK1137D_3078, N1P9W4); transacylase Taz1p (CENPK1137D_1833, N1NWI7)

Metabolites:
(2E)-Hexadecenoyl-CoA; 1-MLCL(0:0/16:0/16:0/16:0); 1-palmitoylglycerol 3-phosphate; 2-MLCL(16:0/16:0/16:0/0:0); CDP-DG(14:0/14:0); CDP-DG(20:1(11Z)/24:0); CL(14:0/14:0/20:1(11Z)/24:0); Coenzyme A; Cytidine monophosphate; Cytidine triphosphate; Glycerol 3-phosphate; Glycerone phosphate; Hydrogen Ion; NADP; NADPH; PA(14:0/14:0); PG(14:0/14:0); PGP(14:0/14:0); Palmityl-CoA; Phosphate; Pyrophosphate; Water

Steps:
1. Hydrogen Ion + Glycerone phosphate + NADPH => NADP + Glycerol 3-phosphate
2. (2E)-Hexadecenoyl-CoA + Glycerol 3-phosphate => Coenzyme A + 1-palmitoylglycerol 3-phosphate; enzyme: Glycerol-3-phosphate O-acyltransferase (GPT2, SCT1)
3. Palmityl-CoA + 1-palmitoylglycerol 3-phosphate => Coenzyme A + PA(14:0/14:0); enzyme: oleoyl-CoA: lysophosphatidate acyltransferase (LOA1, ALE1, TGL4, SLC1, TGL5)
4. Transport: PA(14:0/14:0) [Mitochondrial Outer Membrane] => PA(14:0/14:0) [Inner Membrane]; transporter: Ups1/Mdm35p heterodimer (UPS1, MDM35)
5. Transport: PA(14:0/14:0) [Endoplasmic Reticulum] => PA(14:0/14:0) [Mitochondrial Outer Membrane]; transporter: ERMES COMPLEX (MMM1, MDM12, MDM10, MDM34)
6. PA(14:0/14:0) + Cytidine triphosphate + Hydrogen Ion => CDP-DG(14:0/14:0) + Pyrophosphate; enzyme: Phosphatidate cytidylyltransferase (CDS1, TAM41); EC 2.7.7.41
7. CDP-DG(14:0/14:0) + Glycerol 3-phosphate => Cytidine monophosphate + Hydrogen Ion + PGP(14:0/14:0); enzyme: CDP-diacylglycerol--glycerol-3-phosphate 3-phosphatidyltransferase (PGS1); EC 2.7.8.5
8. Water + PGP(14:0/14:0) => PG(14:0/14:0) + Phosphate; enzyme: Phosphatidylglycerophosphatase GEP4, mitochondrial (GEP4); EC 3.1.3.27
9. CDP-DG(20:1(11Z)/24:0) + PG(14:0/14:0) => Cytidine monophosphate + Hydrogen Ion + CL(14:0/14:0/20:1(11Z)/24:0); enzyme: Cardiolipin synthase (CMP-forming) (CRD1); EC 2.7.8.41
10. CL(14:0/14:0/20:1(11Z)/24:0) => CL(14:0/14:0/20:1(11Z)/24:0) (the change is not specified)
11. CL(14:0/14:0/20:1(11Z)/24:0) => 1-MLCL(0:0/16:0/16:0/16:0); enzyme: lipase Cldp1 (CENPK1137D_3078)
12. 1-MLCL(0:0/16:0/16:0/16:0) => 2-MLCL(16:0/16:0/16:0/0:0)
13. 2-MLCL(16:0/16:0/16:0/0:0) => 2-MLCL(16:0/16:0/16:0/0:0) (the change is not specified)
14. 2-MLCL(16:0/16:0/16:0/0:0) => CL(14:0/14:0/20:1(11Z)/24:0); enzyme: transacylase Taz1p (CENPK1137D_1833)

References:
PMID 8196651, PMID 7961476, PMID 15210723, PMID 7476212, PMID 8789261, PMID 9169874, PMID 11544256, PMID 8196765, PMID 24374639, PMID 7608137, PMID 1332308, PMID 8972579, PMID 8203164

Pathway: Cardiolipin Biosynthesis CL(14:0/14:0/20:1(11Z)/24:0) (SMP0007401, PW008259)